One subsystem of iMR1_799_xml (uditakankananonononono/mega27-02-virtual-cell), a genome-scale metabolic model of Shewanella oneidensis MR-1: 10 reactions and 11 genes.

1. phosphoglycerate dehydrogenase, EC 1.1.1.95
   3-Phospho-D-glycerate + NAD+ → 3-Phosphohydroxypyruvate + H+ + NADH  (cytosol)
   Genes: SO0862

2. phosphoserine transaminase, EC 2.6.1.52
   3-Phosphohydroxypyruvate + L-Glutamate → 2-Oxoglutarate + O-Phospho-L-serine  (cytosol)
   Genes: SO2410

3. phosphoserine phosphatase (L-serine), EC 3.1.3.3
   H2O + O-Phospho-L-serine → Phosphate + L-Serine  (cytosol)
   Genes: SO1223

4. glycine hydroxymethyltransferase
   L-Serine + 5,6,7,8-Tetrahydrofolate ⇌ Glycine + H2O + 5,10-Methylenetetrahydrofolate  (cytosol)
   Genes: SO3471

5. glycine C-acetyltransferase, EC 2.3.1.29, 2.3.1.37
   Acetyl-CoA + Glycine ⇌ L-2-Amino-3-oxobutanoate + CoA  (cytosol)
   Genes: SO4674

6. Glycyl-tRNA synthetase, EC 6.1.1.14
   ATP + Glycine + tRNA(Gly) → AMP + Glycyl-tRNA(Gly) + Diphosphate  (cytosol)
   Genes: SO0015 and SO0014

7. serine O-acetyltransferase, EC 2.3.1.30
   Acetyl-CoA + L-Serine ⇌ O-Acetyl-L-serine + CoA  (cytosol)
   Genes: SO2262

8. L-serine deaminase, EC 4.3.1.15, 4.3.1.17, 4.3.1.19
   L-Serine → Ammonium + Pyruvate  (cytosol)
   Genes: SO2248

9. Seryl-tRNA synthetase, EC 6.1.1.11
   ATP + L-Serine + tRNA(Ser) → AMP + Diphosphate + L-Seryl-tRNA(Ser)  (cytosol)
   Genes: SO2310

10. L-threonine dehydrogenase (w/ AOBUTDs), EC 1.1.1.103
   NAD+ + L-Threonine → L-2-Amino-3-oxobutanoate + H+ + NADH  (cytosol)
   Genes: SO4673

Subsystem: "Glycine and Serine Metabolism"